Tetrahydromethanopterin Biosynthesis in an organism or community that the file does not name
Subsystem of 2015_08_10_model (marichards/methanococcus), a genome-scale metabolic model of an organism or community that the file does not name. It holds 16 reactions and 7 genes.

1. MptA
   H2O + GTP → H + Formate + PPi + 7,8-dihydronepterin_2_3-cyclicphosphate  (cytosol)
   Genes: mmp0034

2. 7,8-dihydronepterin 2' :3'-cyclicphosphate hydrolase
   H2O + 7,8-dihydronepterin_2_3-cyclicphosphate → Dihydroneopterin_phosphate  (cytosol)
   Genes: mmp0230

3. Dihydroneopterin monophosphate dephosphorylase, EC 3.6.1.-
   H2O + Dihydroneopterin_phosphate ⇌ H + Phosphate + Dihydroneopterin  (cytosol)

4. Dihydroneopterin aldolase, EC 4.1.2.25
   Dihydroneopterin ⇌ 6-hydroxymethyl_dihydropterin + Glycolaldehyde  (cytosol)
   Genes: mmp0243

5. ATP:2-amino-4-hydroxy-6-hydroxymethyl-7,8-dihydropteridine, EC 2.7.6.3
   ATP + 6-hydroxymethyl_dihydropterin ⇌ AMP + 2-Amino-4-hydroxy-6-hydroxymethyl-7-8-dihydropteridinediphosphate  (cytosol)
   Genes: mmp0579

6. 7,8 dihydropteroate synthase (methanopterin)
   2-Amino-4-hydroxy-6-hydroxymethyl-7-8-dihydropteridinediphosphate + 4-(B-D-ribofuranosyl)aminobenzene_5-phosphate ⇌ PPi + 7,8-dihydropterin-6-ylmethyl-4-(B-D-ribofuranosyl)_aminobenzene_5-phosphate  (cytosol)

7. Tetrahydromethanopterin synthase
   H2O + 2 NADH + 2 ATP + 2 S-Adenosyl-L-methionine + PRPP + 7,8-dihydropterin-6-ylmethyl-4-(B-D-ribofuranosyl)_aminobenzene_5-phosphate + (S)-2-Hydroxyglutarate ⇌ Phosphate + 2 NAD + 2 ADP + 2 PPi + 2 S-Adenosyl-homocysteine + H4MPT  (cytosol)

8. (S)-alpha-hydroxyglutarate dehydrogenase, EC 1.1.1.399, 1.1.1.95
   H + NADH + 2-Oxoglutarate ⇌ NAD + (S)-2-Hydroxyglutarate  (cytosol)

9. ADTH synthase
   L-Aspartate4-semialdehyde + 6-deoxy-5-ketofructose-1-phosphate → 2-amino-2,3,7-trideoxy-D-lyxo-hept-6-ulosonate + Hydroxypyruvaldehyde_phosphate  (cytosol)
   Genes: mmp0686

10. ADTH oxidoreductase
   H + H2O + NAD + 2-amino-2,3,7-trideoxy-D-lyxo-hept-6-ulosonate ⇌ NADH + NH3 + 3-Dehydroquinate  (cytosol)
   Genes: mmp0006

11. 3-dehydroquinate aminotransferase
   NH3 + 3-Dehydroquinate ⇌ H + H2O + 4-Amino-3-Dehydroquinate  (cytosol)

12. 4-aminodehydroshikimate synthase
   4-Amino-3-Dehydroquinate ⇌ H2O + 4-Amino-3-Dehydroshikimate  (cytosol)

13. 4-aminoshikimate dehydrogenase
   H + NADH + 4-Amino-3-Dehydroshikimate ⇌ NAD + 4-Aminoshikimate  (cytosol)

14. 4-aminoshikimate dehydratase
   4-Aminoshikimate ⇌ H2O + 4-amino-3-hydroxycyclohexa-1,5-diene-1-carboxylate  (cytosol)

15. 4-aminobenzoic acid synthase
   4-amino-3-hydroxycyclohexa-1,5-diene-1-carboxylate ⇌ H2O + ABEE  (cytosol)

16. beta-ribofuranosylaminobenzene 5'-phosphate synthase
   PRPP + ABEE ⇌ CO2 + PPi + 4-(B-D-ribofuranosyl)aminobenzene_5-phosphate  (cytosol)
   Genes: mmp0279

Genes: mmp0034, mmp0230, mmp0243, mmp0579, mmp0279, mmp0686, mmp0006